Cardiolipin Biosynthesis CL(15:0/16:0/i-22:0/24:0) (SMP0204907)

Organism: Homo sapiens
Category: Metabolite Pathway / Metabolic

Summary:
Cardiolipin (CL) is an important component of the inner mitochondrial membrane where it constitutes about 20% of the total lipid composition. It is essential for the optimal function of numerous enzymes that are involved in mitochondrial energy metabolism (Wikipedia). Cardiolipin biosynthesis occurs mainly in the mitochondria, but there also exists an alternative synthesis route for CDP-diacylglycerol that takes place in the endoplasmic reticulum. This second route may supplement this pathway. All membrane-localized enzymes are coloured dark green in the image. First, dihydroxyacetone phosphate (or glycerone phosphate) from glycolysis is used by the cytosolic enzyme glycerol-3-phosphate dehydrogenase [NAD(+)] to synthesize sn-glycerol 3-phosphate. Second, the mitochondrial outer membrane enzyme glycerol-3-phosphate acyltransferase esterifies an acyl-group to the sn-1 position of sn-glycerol 3-phosphate to form 1-acyl-sn-glycerol 3-phosphate (lysophosphatidic acid or LPA). Third, the enzyme 1-acyl-sn-glycerol-3-phosphate acyltransferase converts LPA into phosphatidic acid (PA or 1,2-diacyl-sn-glycerol 3-phosphate) by esterifying an acyl-group to the sn-2 position of the glycerol backbone. PA is then transferred to the inner mitochondrial membrane to continue cardiolipin synthesis. Fourth, magnesium-dependent phosphatidate cytidylyltransferase catalyzes the conversion of PA into CDP-diacylglycerol. Fifth, CDP-diacylglycerol--glycerol-3-phosphate 3-phosphatidyltransferase synthesizes phosphatidylglycerophosphate (PGP). Sixth, phosphatidylglycerophosphatase and protein-tyrosine phosphatase dephosphorylates PGP to form phosphatidylglycerol (PG). Last, cardiolipin synthase catalyzes the synthesis of cardiolipin by transferring a phosphatidyl group from a second CDP-diacylglycerol to PG. It requires a divalent metal cation cofactor.

References:
PMID 16678169, PMID 21173190, PMID 22409430, PMID 16460752, PMID 24549054, PMID 7772607, PMID 14702039, PMID 17974005